Vitamin A metabolism in Escherichia coli FDA507
Subsystem of AGORA2 Escherichia coli FDA507, a genome-scale metabolic model of Escherichia coli FDA507, version 2.01. It holds 4 reactions and 9 genes.

- Nicotinamide adenine dinucleotide + All-trans-Retinol ⇌ proton + Nicotinamide adenine dinucleotide - reduced + All-trans-Retinal in the cytosol. Retinol Dehydrogenase (All-Trans) (EC 1.1.1.1, 1.1.1.105), encoded by BD37_RS00660 or BD37_RS15280 or BD37_RS16730 or BD37_RS04170 or BD37_RS23075.
- All-trans-Retinol ⇌ 11-cis-retinol in the cytosol. Retinol Isomerase (11-Cis) (EC 5.2.1.7), encoded by WP_001216325.1.
- Palmitoyl-CoA (n-C16:0CoA) + 11-cis-retinol ⇌ 11-Cis-Retinyl-Palmitate + Coenzyme A in the cytosol. Long-Chain-Alcohol O-Fatty-Acyltransferase (EC 2.3.1.75, 2.3.1.76, 2.3.1.135), encoded by WP_000582946.1 or WP_000086716.1 or BD37_RS10340.
- Acyl coenzyme A + All-trans-Retinol ⇌ Retinyl Ester + Coenzyme A + proton in the cytosol. Acyl-CoA:retinol O-acyltransferase, encoded by WP_000086716.1 or WP_000582946.1 or BD37_RS10340.

Genes: WP_000582946.1, WP_000086716.1, BD37_RS10340, BD37_RS00660, BD37_RS15280, BD37_RS16730, BD37_RS04170, BD37_RS23075, WP_001216325.1